AGORA2 Erysipelotrichaceae nov ERR2230080: Fructose and mannose metabolism
Organism: Erysipelotrichaceae nov ERR2230080
5 reactions and 5 genes.

- D-Fructose 1-phosphate <=> Dihydroxyacetone phosphate + D-Glyceraldehyde in the cytosol. D-Fructose 1-Phosphate D-Glyceraldehyde-3-Phosphate-Lyase (EC 4.1.2.13), encoded by ERR2230080.contigs.RAST.CDS.1597.
- ATP + D-Fructose => ADP + D-Fructose 6-phosphate + H+ in the cytosol. Hexokinase (D-Fructose:ATP) (EC 2.7.1.1, 2.7.1.4), encoded by ERR2230080.contigs.RAST.CDS.1080.
- D-Mannose 6-phosphate <=> D-Fructose 6-phosphate in the cytosol. Mannose-6-Phosphate Isomerase (EC 5.3.1.8), encoded by ERR2230080.contigs.RAST.CDS.283.
- H2O + mannotriose (beta-1,4) <=> D-Galactose + Melibiose in the cytosol. Alpha-galactosidase (EC 3.2.1.22), encoded by ERR2230080.contigs.RAST.CDS.451.
- D-Mannose 1-phosphate <=> D-Mannose 6-phosphate in the cytosol. Phosphomannomutase (EC 5.4.2.8), encoded by ERR2230080.contigs.RAST.CDS.1024.

Genes: ERR2230080.contigs.RAST.CDS.1597, ERR2230080.contigs.RAST.CDS.1080, ERR2230080.contigs.RAST.CDS.283, ERR2230080.contigs.RAST.CDS.451, ERR2230080.contigs.RAST.CDS.1024